# beta-Lactam resistance - Vibrio sp. NTOU-M3
KEGG pathway vio01501
Organism: Vibrio sp. NTOU-M3 (Prokaryotes > Bacteria > other Gammaproteobacteria > Vibrio)
Projected from a reference pathway through KEGG orthologs, so not all of it need apply to this organism.
Only part of this genome's gene assignments is listed here.
Class: Human Diseases > Drug resistance: antimicrobial

Interactions and regulation (reference wiring, genes placed by orthology)
* beta-Lactam antibiotics inhibits AB2S62_01060 [mrcA], mrdA, AB2S62_11735 [ftsI] and the complex of vmeD + AB2S62_03545 [acrA]/AB2S62_14265 [acrA] + tolC.
* beta-Lactam antibiotics indirectly activates oppB/oppC/AB2S62_05315 [oppD].
* oppB/oppC/AB2S62_05315 [oppD] indirectly activates nagZ.

Genes
* nagZ (AB2S62_02865): (GenBank) beta-N-acetylhexosaminidase [K01207; EC 3.2.1.52]
* AB2S62_03545: efflux RND transporter periplasmic adaptor subunit [K03585]
* AB2S62_14265: efflux RND transporter periplasmic adaptor subunit [K03585]
* AB2S62_11735: penicillin-binding transpeptidase domain-containing protein [K03587; EC 3.4.16.4]
* AB2S62_01060: penicillin-binding protein 1A [K05366; EC 2.4.99.28, 3.4.16.4]
* mrdA (AB2S62_03600): (GenBank) penicillin-binding protein 2 [K05515; EC 3.4.16.4]
* tolC (AB2S62_11865): outer membrane channel protein TolC [K12340]
* oppB (AB2S62_05305): oligopeptide transport system permease protein [K15581]
* oppC (AB2S62_05310): oligopeptide transport system permease protein [K15582]
* AB2S62_05315: ABC transporter ATP-binding protein [K15583]
* vmeD (AB2S62_14270): multidrug efflux RND transporter permease subunit VmeD [K18138]
